Arginine and proline metabolism in Chryseobacterium antarcticum LMG 24720
Subsystem of EMBL GEMs Chryseobacterium antarcticum LMG 24720, a genome-scale metabolic model of Chryseobacterium antarcticum LMG 24720. It holds 13 reactions and 15 genes.
The model file names no subsystems; reactions are grouped by the subsystem or pathway that their identifiers have in BiGG, VMH, KEGG or MetaCyc, so a group may be only a fragment of its pathway.

1. Acetylornithine transaminase (ACOTA), EC 2.6.1.11
   N2-Acetyl-L-ornithine + 2-Oxoglutarate ⇌ N-Acetyl-L-glutamate 5-semialdehyde + L-Glutamate  (cytosol)
   Genes: WP_034720023.1

2. Aminopeptidase (pro-gly) (AMPTASEPG)
   H2O + L-Prolinylglycine → Glycine + L-Proline  (cytosol)
   Genes: WP_034718574.1 or WP_034720188.1 or WP_034720326.1

3. Arginine decarboxylase (ARGDC), EC 4.1.1.19
   L-Arginine + H+ → Agmatine + CO2  (cytosol)
   Genes: WP_034719055.1

4. Agmatinase (AGMT), EC 3.5.3.11
   Agmatine + H2O → Putrescine + Urea  (cytosol)
   Genes: WP_034719069.1

5. Putrescine Transaminase (PTRCTA), EC 2.6.1.82
   2-Oxoglutarate + Putrescine → 4-Aminobutanal + L-Glutamate  (cytosol)
   Genes: WP_034720023.1

6. Aminobutyraldehyde dehydrogenase (ABUTD), EC 1.2.1.3
   4-Aminobutanal + H2O + Nicotinamide adenine dinucleotide → 4-Aminobutanoate + 2 H+ + Nicotinamide adenine dinucleotide - reduced  (cytosol)
   Genes: WP_034716576.1 or WP_034717152.1

7. 4-aminobutyrate transaminase (ABTA), EC 2.6.1.19
   4-Aminobutanoate + 2-Oxoglutarate → L-Glutamate + Succinic semialdehyde  (cytosol)
   Genes: WP_034716254.1 or WP_034718953.1

8. Succinate-semialdehyde dehydrogenase (NAD) (SSALx), EC 1.2.1.24
   H2O + Nicotinamide adenine dinucleotide + Succinic semialdehyde → 2 H+ + Nicotinamide adenine dinucleotide - reduced + Succinate  (cytosol)
   Genes: WP_034718963.1

9. Succinate-semialdehyde dehydrogenase (NADP) (SSALy), EC 1.2.1.79
   H2O + Nicotinamide adenine dinucleotide phosphate + Succinic semialdehyde → 2 H+ + Nicotinamide adenine dinucleotide phosphate - reduced + Succinate  (cytosol)
   Genes: WP_034718963.1

10. Carbamoyl-phosphate synthase (glutamine-hydrolysing) (CBPS), EC 6.3.5.5
   2 ATP + L-Glutamine + H2O + Bicarbonate → 2 ADP + Carbamoyl phosphate + L-Glutamate + 2 H+ + Phosphate  (cytosol)
   Genes: WP_034716288.1 and WP_034716290.1

11. Ornithine transaminase (ORNTA), EC 2.6.1.13
   2-Oxoglutarate + Ornithine → L-Glutamate + L-Glutamate 5-semialdehyde  (cytosol)
   Genes: WP_034718884.1 or WP_034720023.1

12. L-glutamate 5-semialdehyde dehydratase (spontaneous) (G5SADs)
   L-Glutamate 5-semialdehyde → 1-Pyrroline-5-carboxylate + H+ + H2O  (cytosol)
   Genes: none (spontaneous)

13. 1-pyrroline-5-carboxylate dehydrogenase (P5CD), EC 1.5.1.12
   1-Pyrroline-5-carboxylate + 2 H2O + Nicotinamide adenine dinucleotide → L-Glutamate + H+ + Nicotinamide adenine dinucleotide - reduced  (cytosol)
   Genes: WP_034717744.1